One subsystem of thr_o2 (SBRG/MetPath), a genome-scale metabolic model of Escherichia coli str. K-12 substr. MG1655: 14 reactions and 22 genes.

reaction | equation | compartment | EC | gene rule | PMID
Fumarate reductase | 2-Demethylmenaquinol 8 + Fumarate -> 2-Demethylmenaquinone 8 + Succinate | cytosol | 1.3.99.1 | frdD and frdC and frdB and frdA | -
Succinyl-CoA synthetase (ADP-forming) | ATP + CoA + Succinate <-> ADP + Phosphate + Succinyl-CoA | cytosol | 6.2.1.5 | sucC and sucD | -
Fumarase | Fumarate + H2O <-> L-Malate | cytosol | 4.2.1.2 | fumA or fumB or fumC | -
Malate dehydrogenase | L-Malate + NAD+ <-> H+ + NADH + Oxaloacetate | cytosol | 1.1.1.299, 1.1.1.37 | mdh | -
Citrate synthase | Acetyl-CoA + H2O + Oxaloacetate -> Citrate + CoA + H+ | cytosol | 2.3.3.1, 2.3.3.16, 2.3.3.3 | gltA | -
Aconitase (half-reaction A, Citrate hydro-lyase) | Citrate <-> Cis-Aconitate + H2O | cytosol | 4.2.1.3 | acnB or acnA | -
Aconitase (half-reaction B, Isocitrate hydro-lyase) | Cis-Aconitate + H2O <-> Isocitrate | cytosol | 4.2.1.3 | acnB or acnA | -
Isocitrate dehydrogenase (NADP) | Isocitrate + NADP+ <-> 2-Oxoglutarate + CO2 + NADPH | cytosol | 1.1.1.42 | icd | -
2-Oxogluterate dehydrogenase | 2-Oxoglutarate + CoA + NAD+ -> CO2 + NADH + Succinyl-CoA | cytosol | 1.2.1.52, 1.2.4.2, 1.8.1.4 | lpd and sucA and sucB | -
Citrate lyase | Citrate -> Acetate + Oxaloacetate | cytosol | 4.1.3.6 | (citF and citE and citD) and citX | -
Malate oxidase | L-Malate + O2 <-> Hydrogen peroxide + Oxaloacetate | cytosol | 1.1.5.4 | - | -
Malate dehydrogenase (ubiquinone 8 as acceptor) | L-Malate + Ubiquinone-8 -> Oxaloacetate + Ubiquinol-8 | cytosol | - | mqo | -
Malate dehydrogenase (menaquinone 8 as acceptor) | L-Malate + Menaquinone 8 -> Menaquinol 8 + Oxaloacetate | cytosol | - | mqo | -
Fumarate reductase | Fumarate + Menaquinol 8 -> Menaquinone 8 + Succinate | cytosol | - | frdD and frdC and frdB and frdA | -

Subsystem: Citric Acid Cycle